Exchange and demand reactions in Segniliparus rotundus DSM 44985
Subsystem of KBase model GCF_000092825.1, a genome-scale metabolic model of Segniliparus rotundus DSM 44985. It holds 84 reactions.

Boundary reactions, extracellular space, leaves the system: Arsenate; Gly-Gln; methanesulfonate; CO2; ethanesulfonate; Gly-Tyr; Gly-Phe; Glycine; L-Serine; Amylotriose; ala-L-asp-L; Isethionate; Gly-Cys; Thiamin; ala-L-glu-L; BET; D-Alanine; Nitrate; Gly-Leu; D-Methionine; GABA; Cytosine; Hg2+; gly-glu-L; met-L-ala-L; Maltose; 2-Oxoglutarate; Nicotinamide ribonucleotide; gly-asn-L; Nitrite; HYXN; L-methionine R-oxide; D-Serine; MOPS; Sulfoacetate; Uracil; Ala-His; hexanesulfonate; butanesulfonate; Gly-Met; Taurine; Cys-Gly; Maltohexaose; H2S2O3; ala-L-Thr-L; L-Glutamine; Fe(III)dicitrate; L-Cysteate; Cd2+; Ala-Gln; gly-pro-L; L-alanylglycine; Ala-Leu; Glycerol; L-Methionine S-oxide; Arsenite; gly-asp-L; PPi; L-Arabinose; Pb; Citrate; L-Methionine; L-Proline; Allantoin.
Boundary reactions, extracellular space, both ways: Co2+; Zn2+; Mg; Mn2+; fe3; D-Glucose; NH3; Ni2+; Na+; Phosphate; Ca2+; Cl-; K+; O2; H+; H2O; Cu2+; Sulfate.
Boundary reactions, cytosol, leaves the system: S-Adenosyl-4-methylthio-2-oxobutanoate; Biomass.